Pyrimidine catabolism in Streptococcus agalactiae FSL F2 343
Subsystem of AGORA2 Streptococcus agalactiae FSL F2 343, a genome-scale metabolic model of Streptococcus agalactiae FSL F2 343, version 2.01. It holds 12 reactions and 13 genes.

1. ATP:2-deoxy-5-hydroxymethylcytidine-5-diphosphate phosphotransferase (2DOHMC5DPT)
   2-Deoxy-5-hydroxymethylcytidine-5-diphosphate + ATP <-> 2-Deoxy-5-hydroxymethylcytidine-5-triphosphate + ADP  (cytosol)
   Genes: ndk

2. dCMP deaminase irreversible (DCMPDAi)
   dCMP + H2O + H+ -> dUMP + Ammonium  (cytosol)
   Genes: SAG0042_RS113455

3. 5-Nucleotidase (dUMP) (NTD1), EC 3.1.3.5, 3.1.3.89
   dUMP + H2O -> Deoxyuridine + phosphate  (cytosol)
   Genes: SAG0042_RS120155
   Rhea 29358; KEGG R02102; MetaNetX MNXR102028

4. dCTP aminohydrolase (dUMP-forming) (DCTPAH)
   dCTP + 2 H2O -> dUMP + Ammonium + Diphosphate  (cytosol)
   Genes: WP_000526762.1 or SAG0042_RS112415
   MetaNetX MNXR93919

5. DUTP Diphosphatase (DUTPDP), EC 3.6.1.-, 3.6.1.23, 3.6.1.9
   dUTP + H2O -> dUMP + H+ + Diphosphate  (cytosol)
   Genes: (QOR44_RS00815 or SAG0042_RS114970) or (SAG0042_RS115100 or WP_000905327.1)
   Rhea 10251; KEGG R02100; MetaNetX MNXR97822

6. 5-Nucleotidase (UMP) (NTD2), EC 3.1.3.5
   H2O + UMP -> phosphate + Uridine  (cytosol)
   Genes: SAG0042_RS120155
   Rhea 29362; KEGG R00963; MetaNetX MNXR102032

7. Pyrimidine-Nucleoside Phosphorylase (Uracil) (PYNP2r), EC 2.4.2.2, 2.4.2.3
   phosphate + Uridine <-> alpha-D-Ribose 1-phosphate + uracil  (cytosol)
   Genes: SAG0042_RS116675 or udp or SAG0042_RS120910
   Rhea 24391; KEGG R01876; MetaNetX MNXR103377

8. 5-Nucleotidase (dCMP) (NTD3), EC 3.1.3.5, 3.1.3.89
   dCMP + H2O -> Deoxycytidine + phosphate  (cytosol)
   Genes: SAG0042_RS120155
   Rhea 29366; KEGG R01664; MetaNetX MNXR102033

9. Deoxycytidine Deaminase (DCYTD), EC 3.5.4.5
   Deoxycytidine + H2O + H+ -> Deoxyuridine + Ammonium  (cytosol)
   Genes: (WP_000526762.1 or SAG0042_RS112415) or SAG0042_RS117620
   Rhea 13436; KEGG R02485; MetaNetX MNXR97207

10. 5-Nucleotidase (CMP) (NTD4), EC 3.1.3.5, 3.1.3.91
   CMP + H2O -> Cytidine + phosphate  (cytosol)
   Genes: SAG0042_RS120155
   Rhea 29370; KEGG R00511; MetaNetX MNXR102034

11. Cytidine Deaminase (CYTD), EC 3.5.4.5
   Cytidine + H2O + H+ -> Ammonium + Uridine  (cytosol)
   Genes: (SAG0042_RS112415 or WP_000526762.1) or SAG0042_RS117620
   Rhea 16072; KEGG R01878; MetaNetX MNXR97039

12. 5-Nucleotidase (dTMP) (NTD5), EC 3.1.3.35, 3.1.3.5, 3.1.3.89
   dTMP + H2O -> phosphate + Thymidine  (cytosol)
   Genes: SAG0042_RS120155
   Rhea 11083; KEGG R01569; MetaNetX MNXR102035

Genes: ndk, SAG0042_RS112415, WP_000526762.1, SAG0042_RS117620, SAG0042_RS113455, QOR44_RS00815, SAG0042_RS114970, SAG0042_RS115100, WP_000905327.1, SAG0042_RS120155, SAG0042_RS116675, udp, SAG0042_RS120910